Path2Models BMID000000140578: Retinol metabolism
Organism: Mycobacterium sp. (strain Spyr1)
2 reactions and 5 genes.
The model assigns no subsystems; reactions are grouped by the KEGG pathway of their KEGG reaction, so a group may be only a fragment of its pathway. Arrows are two-way because the pipeline did not curate directions.

- H(+) + NADH(2-) + retinal ⇌ all-trans-retinol + NAD(+) in the intracellular. retinol:NAD+ oxidoreductase (EC 1.1.1.1, 1.1.1.105), encoded by Mspyr1_05400 or Mspyr1_09790 or Mspyr1_26740 or Mspyr1_43680 or Mspyr1_46810.
- H(+) + retinal + NADPH ⇌ all-trans-retinol + NADP(+) in the intracellular. retinol: NADP+ oxidoreductase (EC 1.1.1.-, 1.1.1.105, 1.1.1.300), encoded by Mspyr1_05400 or Mspyr1_09790 or Mspyr1_26740 or Mspyr1_43680 or Mspyr1_46810.

Genes: Mspyr1_05400, Mspyr1_09790, Mspyr1_26740, Mspyr1_43680, Mspyr1_46810